One subsystem of Path2Models BMID000000140436, a genome-scale metabolic model of Brachyspira murdochii (strain ATCC 51284 / DSM 12563 / 56-150): 5 reactions and 11 genes.
The model assigns no subsystems; reactions are grouped by the KEGG pathway of their KEGG reaction, so a group may be only a fragment of its pathway. Arrows are two-way because the pipeline did not curate directions.

1. L-Alanine:NAD+ oxidoreductase (deaminating), EC 1.4.1.1
   H2O + L-alanine zwitterion + NAD(+) ⇌ H(+) + NADH(2-) + NH4(+) + pyruvate  (intracellular)
   Genes: Bmur_2630 or MetaCyc_GHIV_2671_MONOMER

2. L-glutamate:NAD+ oxidoreductase (deaminating), EC 1.4.1.2, 1.4.1.3, 1.4.1.4
   H2O + NAD(+) + L-glutamate ⇌ H(+) + NADH(2-) + NH4(+) + 2-oxoglutarate  (intracellular)
   Genes: Bmur_2782 or Bmur_0519 or Bmur_0820 or Bmur_2610

3. acetyl-CoA:phosphate acetyltransferase, EC 2.3.1.8
   CoA + acetyl phosphate(2-) ⇌ acetyl-CoA(4-) + phosphate  (intracellular)
   Genes: Bmur_0414 or MetaCyc_GHIV_421_MONOMER

4. (5-L-glutamyl)-peptide:taurine 5-glutamyltransferase, EC 2.3.2.2
   taurine + (5-L-Glutamyl)-peptide ⇌ a peptide + 5-Glutamyl-taurine  (intracellular)
   Genes: Bmur_2487

5. ATP:acetate phosphotransferase, EC 2.7.2.1, 2.7.2.15
   acetyl phosphate(2-) + ADP ⇌ acetate + ATP  (intracellular)
   Genes: Bmur_0270 or MetaCyc_GHIV_276_MONOMER

Subsystem: Taurine and hypotaurine metabolism